AGORA2 Lactobacillus crispatus JV V01: Lysine metabolism
Organism: Lactobacillus crispatus JV V01
7 reactions and 10 genes.
Reactions are grouped by the subsystem they have in other AGORA2 strains.

- L-Aspartate 4-semialdehyde + Pyruvate ⇌ 4-hydroxy-tetrahydrodipicolinate + Water + proton in the cytoplasm. 4-hydroxy-tetrahydrodipicolinate synthase, encoded by 491076.4.669.peg.
- 4-hydroxy-tetrahydrodipicolinate + proton + Nicotinamide adenine dinucleotide - reduced ⇌ Water + Nicotinamide adenine dinucleotide + 2,3,4,5-Tetrahydrodipicolinate in the cytoplasm. 4-hydroxy-tetrahydrodipicolinate reductase, encoded by 491076.4.670.peg.
- L-glutamate + Water + proton + 2,3,4,5-Tetrahydrodipicolinate → LL-2,6-Diaminoheptanedioate + 2-Oxoglutarate in the cytoplasm. L,L-diaminopimelate aminotransferase (irreversible), encoded by 491076.4.667.peg.
- LL-2,6-Diaminoheptanedioate ⇌ meso-2,6-Diaminoheptanedioate in the cytoplasm. diaminopimelate epimerase (EC 5.1.1.7), encoded by WP_005718898.1 or HMPREF0506_RS02740.
- 2-Oxoglutarate + N6-Acetyl-LL-2,6-diaminoheptanedioate ⇌ N Acetyl L 2 amino 6 oxopimelate + L-glutamate in the cytoplasm. Acetyl-L,L-diaminopimelate aminotransferase (EC 2.6.1.-), encoded by 491076.4.1128.peg or 491076.4.668.peg.
- N2-Acetyl-L-aminoadipyl-delta-phosphate + Nicotinamide adenine dinucleotide phosphate - reduced → N2-Acetyl-L-aminoadipate semialdehyde + Nicotinamide adenine dinucleotide phosphate + hydrogenphosphate in the cytoplasm. Lysine biosynthesis AAA pathway 2/AcetylCoA to Lysine, encoded by HMPREF0506_RS02780 or WP_005718906.1.
- Water + N6-Acetyl-LL-2,6-diaminoheptanedioate → LL-2,6-Diaminoheptanedioate + Acetate in the cytoplasm. N-acetyl-L,L-diaminopimelate deacetylase irreversible, encoded by 491076.4.664_17.peg.

Genes: 491076.4.667.peg, 491076.4.670.peg, 491076.4.669.peg, HMPREF0506_RS02780, WP_005718906.1, 491076.4.1128.peg, 491076.4.668.peg, 491076.4.664_17.peg, WP_005718898.1, HMPREF0506_RS02740